L-valine biosynthesis in Flagellimonas algicola
Subsystem of Allomuricauda_algicola (AuReMe/HoloInteract), a genome-scale metabolic model of Flagellimonas algicola. It holds 4 reactions and 5 genes.

- H+ + 2 pyruvate => (S)-2-acetolactate + CO2 in the cytosol. acetolactate synthase small subunit, encoded by (FGG15_RS03865) or (FGG15_RS03855).
- (S)-2-acetolactate + NADPH + H+ => (2R)-2,3-dihydroxy-3-methylbutanoate + NADP+ in the cytosol. ketol-acid reductoisomerase, encoded by FGG15_RS03850.
- (2R)-2,3-dihydroxy-3-methylbutanoate => 3-methyl-2-oxobutanoate + H2O in the cytosol. dihydroxy-acid dehydratase, encoded by FGG15_RS03870.
- L-valine + 2-oxoglutarate <=> L-glutamate + 3-methyl-2-oxobutanoate in the cytosol. branched-chain amino acid aminotransferase, encoded by FGG15_RS06835.